AGORA2 Streptococcus sanguinis ATCC 49296: Tryptophan metabolism
Organism: Streptococcus sanguinis ATCC 49296
14 reactions and 19 genes.

1. 5-Hydroxy-L-Tryptophan Decarboxy-Lyase (5HLTDL), EC 4.1.1.28
   5-hydroxy-L-tryptophan + H+ → CO2 + Serotonin  (cytosol)
   Genes: HMPREF8578_RS08690 or WP_000058165.1

2. 5-Hydroxykynurenamine Decarboxy-Lyase (5HXKYNDCL), EC 4.1.1.28
   5-hydroxykynurenine + H+ → 5-Hydroxykynurenamine + CO2  (cytosol)
   Genes: WP_000058165.1 or HMPREF8578_RS08690

3. Acetyl Coenzyme A C-Acetyltransferase (ACACT1r), EC 2.3.1.9
   2 Acetyl-CoA ⇌ Acetoacetyl-CoA + CoA  (cytosol)
   Genes: HMPREF8578_RS04735 or (HMPREF8578_RS04735 or WP_000656053.1)

4. anthranilate synthase (ANS), EC 4.1.3.27
   chorismate + L-glutamine → anthranilate + L-glutamate + H+ + Pyruvate  (cytosol)
   Genes: 888049.3.666_2.peg or 888049.3.667_1.peg

5. anthranilate phosphoribosyltransferase (ANPRT), EC 2.4.2.18
   anthranilate + 5-Phospho-alpha-D-ribose 1-diphosphate → Diphosphate + N-(5-Phospho-D-ribosyl)anthranilate  (cytosol)
   Genes: 888049.3.665_5.peg

6. phosphoribosylanthranilate isomerase (PRAI), EC 5.3.1.24
   N-(5-Phospho-D-ribosyl)anthranilate ⇌ 1-(2-Carboxyphenylamino)-1-deoxy-D-ribulose 5-phosphate  (cytosol)
   Genes: 888049.3.663_6.peg

7. indole-3-glycerol-phosphate synthase (IGPS), EC 4.1.1.48
   1-(2-Carboxyphenylamino)-1-deoxy-D-ribulose 5-phosphate + H+ → C-(3-Indolyl)-glycerol 3-phosphate + CO2 + H2O  (cytosol)
   Genes: 888049.3.664_9.peg

8. tryptophan synthase (indoleglycerol phosphate) (TRPS1), EC 4.2.1.20
   C-(3-Indolyl)-glycerol 3-phosphate + L-serine → Glyceraldehyde 3-phosphate + H2O + L-tryptophan  (cytosol)
   Genes: 888049.3.661_10.peg or 888049.3.662_11.peg or 888049.3.668_11.peg

9. (1S,2R)-1-C-(indol-3-yl)glycerol 3-phosphate (TRPS3r), EC 4.2.1.20
   C-(3-Indolyl)-glycerol 3-phosphate ⇌ Glyceraldehyde 3-phosphate + Indole  (cytosol)
   Genes: HMPREF8578_RS11920 and (HMPREF8578_RS11960 or HMPREF8578_RS11925)

10. tryptophan synthase (indole) (TRPS2), EC 4.2.1.122, 4.2.1.20
   Indole + L-serine → H2O + L-tryptophan  (cytosol)
   Genes: (HMPREF8578_RS11925 or HMPREF8578_RS11960) and HMPREF8578_RS11920

11. L-Tryptophan Decarboxy-Lyase (LTDCL), EC 4.1.1.28
   H+ + L-tryptophan → CO2 + Tryptamine  (cytosol)
   Genes: HMPREF8578_RS08690 or WP_000058165.1

12. anthranilate synthase 2 (ANS2), EC 4.1.3.27
   chorismate + Ammonium → anthranilate + H2O + H+ + Pyruvate  (cytosol)
   Genes: HMPREF8578_RS11945 and HMPREF8578_RS11950

13. 5-(2-Formylethyl)-4,6-dihydroxypicolinate: NADP+ Oxidoreductase (FEDHPNTOR)
   5-(beta-Formylethyl)-4,6-dihydroxypicolinate + H2O + NADP+ ⇌ 5-(beta-Carboxyethyl)-4,6-dihydroxypicolinate + 2 H+ + NADPH  (cytosol)
   Genes: HMPREF8578_RS09220 or WP_000542489.1

14. 5-(2-Formylethyl)-4,6-dihydroxypicolinate: NAD+ Oxidoreductase (FEDHPOR)
   5-(beta-Formylethyl)-4,6-dihydroxypicolinate + H2O + NAD+ ⇌ 5-(beta-Carboxyethyl)-4,6-dihydroxypicolinate + 2 H+ + NADH  (cytosol)
   Genes: HMPREF8578_RS09220 or WP_000542489.1